ketogenesis in an organism or community that the file does not name
Subsystem of filtered-Reactions.tbl (DriesClose/Validation-PaRMMoSaHN), a genome-scale metabolic model of an organism or community that the file does not name. It holds 3 reactions and 3 genes.

reaction | equation | compartment | EC | gene rule | PMID
Acetyl-CoA:acetyl-CoA C-acetyltransferase | 2 Acetyl-CoA <-> CoA + Acetoacetyl-CoA | cytosol | 2.3.1.16, 2.3.1.9 | BCPNCO_14705 or BCPNCO_19510 | -
butanoyl-CoA:acetyl-CoA C-butanoyltransferase | Acetyl-CoA + Butyryl-CoA <-> CoA + 3-Oxohexanoyl-CoA | cytosol | 2.3.1.9, 2.3.1.16 | BCPNCO_14705 or BCPNCO_19510 | -
Acetoacetate carboxy-lyase (acetone-forming) | H+ + Acetoacetate -> CO2 + Acetone | cytosol | 4.1.1.4 | BCPNCO_19950 | -